AGORA 1.03 Aeromonas media WS, a genome-scale metabolic model of Aeromonas media WS: subsystems with one or two reactions

Methane metabolism
1. formaldehyde dehydrogenase, EC 1.1.1, 1.1.1.284
   hydroxymethylglutathione + Nicotinamide adenine dinucleotide ⇌ S-formylglutathionate(1-) + proton + Nicotinamide adenine dinucleotide - reduced  (cytosol)
   Genes: g.239700.CDS.4165
2. S-(hydroxymethyl)glutathione:NADP+ oxidoreductase
   S-(hydroxymethyl)glutathione(1-) + Nicotinamide adenine dinucleotide phosphate ⇌ S-formylglutathionate(1-) + proton + Nicotinamide adenine dinucleotide phosphate - reduced  (cytosol)
   Genes: g.239700.CDS.4165

Nucleotide sugar metabolism
1. Glucose-1-Phosphate Thymidylyltransferase, EC 2.7.7.24
   dTTP + D-Glucose 1-phosphate + proton → dTDP-glucose(2-) + Diphosphate  (cytosol)
   Genes: g.239700.CDS.3806 or g.239700.CDS.3650 or g.239700.CDS.1524
2. DTDPglucose 4, 6-Dehydratase, EC 4.2.1.46
   dTDP-glucose(2-) → dTDP-4-dehydro-6-deoxy-alpha-D-glucose(2-) + Water  (cytosol)
   Genes: g.239700.CDS.4077 or g.239700.CDS.1527 or g.239700.CDS.3327

Ascorbate and aldarate metabolism
1. galactarate dehydratase, EC 4.2.1.42
   D-Galactarate → 5-Dehydro-4-deoxy-D-glucarate + Water  (cytosol)
   Genes: g.239700.CDS.3327 or g.239700.CDS.1527 or g.239700.CDS.4077

tRNA Charging
1. glutamyl-tRNA reductase, EC 1.2.1.70
   L-Glutamyl-tRNA(Glu) + proton + Nicotinamide adenine dinucleotide phosphate - reduced → L-Glutamate 1-semialdehyde + Nicotinamide adenine dinucleotide phosphate + tRNA (Glu)  (cytosol)
   Genes: g.239700.CDS.3918
2. Glutamyl-tRNA synthetase, EC 6.1.1, 6.1.1.17, 6.1.1.24
   ATP + L-glutamate(1-) + tRNA (Glu) → AMP + L-Glutamyl-tRNA(Glu) + Diphosphate  (cytosol)
   Genes: g.239700.CDS.2901 or g.239700.CDS.3010

Tetrahydrobiopterin metabolism
1. GTP Cyclohydrolase I, EC 3.5.4.16
   GTP + Water → 7,8-dihydroneopterin 3-triphosphate(4-) + Formate + proton  (cytosol)
   Genes: g.239700.CDS.2439
2. Tetrahydrobiopterin-4A-Carbinolamine Dehydratase
   4a-hydroxytetrahydrobiopterin → 6,7-dihydrobiopterin + Water  (cytosol)
   Genes: g.239700.CDS.3308

Biosynthesis of siderophore group nonribosomal peptides
1. isochorismatase, EC 3.3.2.1
   Water + Isochorismate → 2,3-Dihydro-2,3-dihydroxybenzoate + pyruvate  (cytosol)
   Genes: g.239700.CDS.1366 or g.239700.CDS.4181

Taurine and hypotaurine metabolism
1. 3-Sulfoalanine Carboxy-Lyase, EC 4.1.1.15, 4.1.1.29
   L-cysteate(1-) + proton → carbon dioxide + Taurine  (cytosol)
   Genes: g.239700.CDS.872

Squalene and cholesterol synthesis
1. Mevalonate Kinase (ATP) Cytosol
   ATP + (R)-mevalonate → (R)-5-phosphonatomevalonate(3-) + ADP + proton  (cytosol)
   Genes: g.239700.CDS.2730

O-Glycan degradation
1. Sialidase, Cytosol (Neu2)
   GT1b + Water → N-acetylneuraminate + GD1b  (cytosol)
   Genes: g.239700.CDS.740 or g.239700.CDS.3566

Benzoate degradation
1. 3-oxoadipate enol-lactone hydrolase, EC 3.1.1.24
   5-Oxo-4,5-dihydrofuran-2-acetate + Water → 3-Oxoadipate + proton  (cytosol)
   Genes: g.239700.CDS.1204 or g.239700.CDS.2803

CoA catabolism
1. (R)-Pantetheine Amidohydrolase, EC 3.5.1.92
   Water + pantetheine → cysteaminium + (R)-Pantothenate  (cytosol)
   Genes: g.239700.CDS.3052
2. ATP:Pantothenate 4-Phosphotransferase, EC 2.7.1.33
   N-[(R)-pantothenoyl]-L-cysteinate + ATP ⇌ N-((R)-4-Phosphopantothenoyl)-L-cysteine + ADP + proton  (cytosol)
   Genes: g.239700.CDS.2920

Others
1. NADPH protein-disulfide oxidoreductase
   Nicotinamide adenine dinucleotide phosphate + Protein dithiol ⇌ proton + Nicotinamide adenine dinucleotide phosphate - reduced + Protein disulfide  (cytosol)
   Genes: g.239700.CDS.5
2. Peptide-methionine thioredoxin-disulfide S-oxidoreductase
   Water + Peptide-L-methionine + Oxidized thioredoxin ⇌ Peptide-L-methionine (R)-S-oxide + Reduced thioredoxin  (cytosol)
   Genes: g.239700.CDS.278

Plant polysaccharide degradation
1. raffinose hydrolyzing enzyme, EC 3.2.1.26
   Water + Raffinose → D-Fructose + Melibiose  (cytosol)
   Genes: g.239700.CDS.2451

Vitamin A metabolism
1. Retinol Dehydrogenase (All-Trans), EC 1.1.1.1, 1.1.1.105
   Nicotinamide adenine dinucleotide + All-trans-Retinol ⇌ proton + Nicotinamide adenine dinucleotide - reduced + All-trans-Retinal  (cytosol)
   Genes: g.239700.CDS.1456 or g.239700.CDS.3796 or g.239700.CDS.269 or g.239700.CDS.1471

Bile acid synthesis
1. Palmitoyl Coenzyme A Hydrolase
   choloyl-CoA(4-) + Water → Cholate + Coenzyme A + proton  (cytosol)
   Genes: g.239700.CDS.2356 or g.239700.CDS.2445 or g.239700.CDS.4121
2. Alcohol Dehydrogenase Bile Acid Biosynthesis
   Nicotinamide adenine dinucleotide + 5beta-cholestane-3alpha,7alpha,26-triol ⇌ proton + Nicotinamide adenine dinucleotide - reduced + 3alpha,7alpha-dihydroxy-5beta-cholestan-26-al  (cytosol)
   Genes: g.239700.CDS.269 or g.239700.CDS.1456 or g.239700.CDS.3796 or g.239700.CDS.1471

Lipoate metabolism
1. RE1944, EC 2.7.7.63, 6.3.1.20
   ATP + Lipoate ⇌ lipoyl-AMP(1-) + Diphosphate  (cytosol)
   Genes: g.239700.CDS.682 or g.239700.CDS.2569

Carbon fixation in photosynthetic organisms
1. Sedoheptulose 1,7-bisphosphate 1-phosphohydrolase
   Water + Sedoheptulose 1,7-bisphosphate → hydrogenphosphate + Sedoheptulose 7-phosphate  (cytosol)
   Genes: g.239700.CDS.786

Selenoamino acid metabolism
1. Se-Adenosylselenohomocysteine Hydrolase, EC 3.3.1.1
   Water + Se-Adenosylselenohomocysteine → Adenosine + Selenohomocysteine  (cytosol)
   Genes: g.239700.CDS.4181 or g.239700.CDS.1366
2. Selenophosphate Synthase, EC 2.7.9.3
   ATP + Water + Selenide → AMP + hydrogenphosphate + Selenophosphate  (cytosol)
   Genes: g.239700.CDS.645